709 (emmaatlls/git_repository_emma): Transport, Outer Membrane Porin
Organism: an organism or community that the file does not name
95 reactions and 3 genes.
The model file names no subsystems; reactions are grouped by the subsystem or pathway that their identifiers have in BiGG, VMH, KEGG or MetaCyc, so a group may be only a fragment of its pathway.

1. Acetate transport via diffusion (extracellular to periplasm)
   Acetate [extracellular space] <=> Acetate [periplasm]
   Genes: BFONLB_06932

2. Butyrate transport via diffusion (extracellular to periplasm)
   Butyrate (n-C4:0) [extracellular space] <=> Butyrate (n-C4:0) [periplasm]
   Genes: BFONLB_06932

3. Calcium (Ca+2) transport via diffusion (extracellular to periplasm), EC 3.6.3.8
   Calcium [extracellular space] <=> Calcium [periplasm]
   Genes: BFONLB_06932

4. Cadmium (Cd+2) transport via diffusion (extracellular to periplasm)
   Cadmium [extracellular space] <=> Cadmium [periplasm]
   Genes: BFONLB_06932

5. Chloride (Cl-1) transport via diffusion (extracellular to periplasm)
   Chloride [extracellular space] <=> Chloride [periplasm]
   Genes: BFONLB_06932

6. CO2 transport via diffusion (extracellular to periplasm)
   CO2 [extracellular space] <=> CO2 [periplasm]
   Genes: BFONLB_06932 (can also be spontaneous)

7. Cobalt (Co+2) transport via diffusion (extracellular to periplasm)
   Co2+ [extracellular space] <=> Co2+ [periplasm]
   Genes: BFONLB_06932

8. Copper (Cu+2) transport via diffusion (extracellular to periplasm)
   Copper [extracellular space] <=> Copper [periplasm]
   Genes: BFONLB_06932

9. Copper (Cu+1) transport via diffusion (extracellular to periplasm)
   Cu+ [extracellular space] <=> Cu+ [periplasm]
   Genes: BFONLB_06932

10. Ethanol transport via diffusion (extracellular to periplasm)
   Ethanol [extracellular space] <=> Ethanol [periplasm]
   Genes: BFONLB_06932

11. Iron (II) transport via diffusion (extracellular to periplasm)
   Fe2+ [extracellular space] <=> Fe2+ [periplasm]
   Genes: BFONLB_06932 or BFONLB_07138

12. Iron (III) transport via diffusion (extracellular to periplasm)
   Iron (Fe3+) [extracellular space] <=> Iron (Fe3+) [periplasm]
   Genes: BFONLB_06932

13. Formate transport via diffusion (extracellular to periplasm)
   Formate [extracellular space] <=> Formate [periplasm]
   Genes: BFONLB_06932

14. D-glucuronat transport via diffusion (extracellular to periplasm)
   D-Glucuronate [extracellular space] <=> D-Glucuronate [periplasm]
   Genes: BFONLB_06932

15. Glycerol transport via diffusion (extracellular to periplasm)
   Glycerol [extracellular space] <=> Glycerol [periplasm]
   Genes: BFONLB_06932

16. H2O transport via diffusion (extracellular to periplasm)
   H2O [extracellular space] <=> H2O [periplasm]
   Genes: BFONLB_06932 (can also be spontaneous)

17. Hydrogen transport via diffusion (extracellular to periplasm)
   Hydrogen [extracellular space] <=> Hydrogen [periplasm]
   Genes: BFONLB_06932

18. Hypoxanthine transport via diffusion (extracellular to periplasm)
   Hypoxanthine [extracellular space] <=> Hypoxanthine [periplasm]
   Genes: BFONLB_06932

19. Proton transport via diffusion (extracellular to periplasm)
   H+ [extracellular space] <=> H+ [periplasm]
   Genes: BFONLB_06932

20. L-isoleucine transport via diffusion (extracellular to periplasm)
   L-Isoleucine [extracellular space] <=> L-Isoleucine [periplasm]
   Genes: BFONLB_06932

21. Isethionate transport via diffusion (extracellular to periplasm)
   Isethionic acid [extracellular space] <=> Isethionic acid [periplasm]
   Genes: BFONLB_06932

22. Potassium transport via diffusion (extracellular to periplasm)
   Potassium [extracellular space] <=> Potassium [periplasm]
   Genes: BFONLB_06932

23. L-leucine transport via diffusion (extracellular to periplasm)
   L-Leucine [extracellular space] <=> L-Leucine [periplasm]
   Genes: BFONLB_06932

24. L-lysine transport via diffusion (extracellular to periplasm)
   L-Lysine [extracellular space] <=> L-Lysine [periplasm]
   Genes: BFONLB_06932

25. Methanol transport via diffusion (extracellular to periplasm)
   Methanol [extracellular space] <=> Methanol [periplasm]
   Genes: BFONLB_06932 (can also be spontaneous)

26. Magnesium (Mg+2) transport via diffusion (extracellular to periplasm)
   Magnesium [extracellular space] <=> Magnesium [periplasm]
   Genes: BFONLB_06932

27. Manganese (Mn+2) transport via diffusion (extracellular to periplasm)
   Manganese [extracellular space] <=> Manganese [periplasm]
   Genes: BFONLB_06932

28. Molybdate transport via diffusion (extracellular to periplasm)
   Molybdate [extracellular space] <=> Molybdate [periplasm]
   Genes: BFONLB_06932

29. Methanesulfonate transport via diffusion (extracellular to periplasm)
   Methanesulfonate [extracellular space] <=> Methanesulfonate [periplasm]
   Genes: BFONLB_06932

30. Sodium transport via diffusion (extracellular to periplasm)
   Sodium [extracellular space] <=> Sodium [periplasm]
   Genes: BFONLB_06932

31. Ammonia transport via diffusion (extracellular to periplasm)
   Ammonium [extracellular space] <=> Ammonium [periplasm]
   Genes: BFONLB_06932 (can also be spontaneous)

32. Nickel transport via diffusion (extracellular to periplasm)
   Nickel [extracellular space] <=> Nickel [periplasm]
   Genes: BFONLB_06932

33. Nitrite transport via diffusion (extracellular to periplasm)
   Nitrite [extracellular space] <=> Nitrite [periplasm]
   Genes: BFONLB_06932

34. Nitrate transport via diffusion (extracellular to periplasm)
   Nitrate [extracellular space] <=> Nitrate [periplasm]
   Genes: BFONLB_06932

35. Oxygen transport via diffusion (extracellular to periplasm)
   O2 [extracellular space] <=> O2 [periplasm]
   Genes: none (spontaneous)

36. Phosphate transport via diffusion (extracellular to periplasm)
   Phosphate [extracellular space] <=> Phosphate [periplasm]
   Genes: BFONLB_06932

37. Propionate transport via diffusion
   Propionate (n-C3:0) [extracellular space] <=> Propionate (n-C3:0) [periplasm]
   Genes: BFONLB_06932

38. Pyruvate transport via diffusion (extracellular to periplasm)
   Pyruvate [extracellular space] <=> Pyruvate [periplasm]
   Genes: BFONLB_06932

39. Sulfite transport via diffusion (extracellular to periplasm)
   Sulfite [extracellular space] <=> Sulfite [periplasm]
   Genes: BFONLB_06932

40. Sulfate transport via diffusion (extracellular to periplasm)
   Sulfate [extracellular space] <=> Sulfate [periplasm]
   Genes: BFONLB_04992 or BFONLB_06932

41. Taurine transport via diffusion (extracellular to periplasm)
   Taurine [extracellular space] <=> Taurine [periplasm]
   Genes: BFONLB_06932

42. Thiosulfate transport via diffusion (extracellular to periplasm)
   Thiosulfate [extracellular space] <=> Thiosulfate [periplasm]
   Genes: BFONLB_06932

43. L-valine transport via diffusion (extracellular to periplasm)
   L-Valine [extracellular space] <=> L-Valine [periplasm]
   Genes: BFONLB_06932

44. Zinc (Zn+2) transport via diffusion (extracellular to periplasm)
   Zinc [extracellular space] <=> Zinc [periplasm]
   Genes: BFONLB_06932

Boundary reactions, extracellular space, both ways: 2',3'-Cyclic AMP; 2',3'-Cyclic CMP; 2',3'-Cyclic GMP; 2',3'-Cyclic UMP; D-Glycerate 2-phosphate; 3-Phospho-D-glycerate; 4-Aminobutanoate; Acetoacetate; N-Acetyl-D-glucosamine; 2-Aminoethylphosphonate; 2-Oxoglutarate; L-Alanine; AMP; N-Acetyl-D-glucosamine(anhydrous)N-Acetylmuramic acid; Arsenite; Beta-Alanine; Citrate; CMP; DAMP; DCMP; DGMP; Deoxyguanosine; DIMP C10H12N4O7P; Deoxyinosine; D-Serine; DTMP; DUMP; D-Lactate; Sn-Glycero-3-phospho-1-inositol; D-Gluconate; Glycine betaine; Glycolate; Glycine; GMP; Guanosine; Hexanoate (n-C6:0); IMP; L-Lactate; L-Malate; Ornithine; Phenylacetaldehyde; Phosphoenolpyruvate; (R)-Pantothenate; L-Prolinylglycine; L-Proline; Putrescine; D-Ribose; L-Threonine; UMP; Xanthosine 5'-phosphate; Xanthosine.